A KEGG organism pathway
Organism: Staphylococcus xylosus HKUOPL8 (Prokaryotes > Bacteria > Bacilli > Staphylococcus) (part 7 of 7)
Derived from the reference map by orthology, which does not show that the pathway is active here.

Further reactions:
N-Acetyl-D-glucosamine 6-phosphate <=> N-Acetyl-D-mannosamine 6-phosphate (R02087, EC 5.1.3.9). Catalysed by N-acylglucosamine-6-phosphate 2-epimerase: BE24_10145.
N-Acetyl-D-glucosamine 6-phosphate <=> N-Acetylmuramic acid 6-phosphate. (R)-Lactate + N-Acetyl-D-glucosamine 6-phosphate <=> N-Acetylmuramic acid 6-phosphate + H2O (R08555, EC 4.2.1.126). Catalysed by N-acetylmuramic acid 6-phosphate etherase: murQ (BE24_09005).
Lactosylceramide <=> Globotriaosylceramide. H2O + Globotriaosylceramide <=> D-Galactose + Lactosylceramide (R05961, EC 3.2.1.22). Catalysed by alpha-galactosidase: BE24_12990.
CDP-diacylglycerol <=> Phosphatidylglycerophosphate. CDP-diacylglycerol + sn-Glycerol 3-phosphate <=> CMP + Phosphatidylglycerophosphate (R01801, EC 2.7.8.5). Catalysed by CDP-diacylglycerol---glycerol-3-phosphate 3-phosphatidyltransferase: BE24_03700.
Cardiolipin <=> Phosphatidylglycerol. 2 Phosphatidylglycerol <=> Cardiolipin + Glycerol (R07390, EC 2.7.8.-). Catalysed by cardiolipin synthase A/B: BE24_07915, BE24_11015.
D-Glucose 6-phosphate <=> D-Glucose. ATP + D-Glucose <=> ADP + D-Glucose 6-phosphate (R00299, EC 2.7.1.2). Catalysed by glucokinase: BE24_05075.
D-Glucose 6-phosphate <=> D-Fructose 6-phosphate (R00771, EC 5.3.1.9). Catalysed by glucose-6-phosphate isomerase: BE24_02210.
D-Ornithine <=> 5-Amino-2-oxopentanoic acid. D-Ornithine + 2-Oxo acid <=> 5-Amino-2-oxopentanoic acid + D-Amino acid (R02459, EC 2.6.1.21). Catalysed by D-alanine transaminase: BE24_06405.
Lactosylceramide <=> Glucosylceramide. Lactosylceramide + H2O <=> Glucosylceramide + D-Galactose (R03355, EC 3.2.1.23). Catalysed by beta-galactosidase: BE24_11680.
Glutathione <=> Cys-Gly. Glutathione + H2O <=> Cys-Gly + L-Glutamate (R00494, EC 3.4.19.13). Catalysed by gamma-glutamyltranspeptidase / glutathione hydrolase: BE24_10220.
Cys-Gly <=> Glycine + L-Cysteine. Cys-Gly + H2O <=> L-Cysteine + Glycine (R00899, EC 3.4.11.1). Catalysed by leucyl aminopeptidase: BE24_02100.
Glutathione <=> (5-L-Glutamyl)-L-amino acid. Glutathione + L-Amino acid <=> Cys-Gly + (5-L-Glutamyl)-L-amino acid (R01262, EC 2.3.2.2). Catalysed by gamma-glutamyltranspeptidase / glutathione hydrolase: BE24_10220.
R-S-Glutathione <=> R-S-Cysteinylglycine. R-S-Glutathione + H2O <=> R-S-Cysteinylglycine + L-Glutamate (R03916, EC 2.3.2.2). Catalysed by gamma-glutamyltranspeptidase / glutathione hydrolase: BE24_10220.
R-S-Cysteinylglycine <=> S-Substituted L-cysteine. R-S-Cysteinylglycine + H2O <=> S-Substituted L-cysteine + Glycine (R04951, EC 3.4.11.1). Catalysed by leucyl aminopeptidase: BE24_02100.
Glutathione disulfide <=> Glutathione. Hydrogen peroxide + 2 Glutathione <=> Glutathione disulfide + 2 H2O (R00274, EC 1.11.1.9). Catalysed by glutathione peroxidase: BE24_03830.
Nitroalkane <=> Nitrite. Ethylnitronate + Oxygen + Reduced FMN <=> Acetaldehyde + Nitrite + FMN + H2O (R00025, EC 1.13.12.16). Catalysed by nitronate monooxygenase: BE24_01995.
4-Hydroxy-2-oxoglutarate <=> Glyoxylate. 4-Hydroxy-2-oxoglutarate <=> Pyruvate + Glyoxylate (R00470, EC 4.1.3.42). Catalysed by 2-dehydro-3-deoxyphosphogluconate aldolase / (4S)-4-hydroxy-2-oxoglutarate aldolase: BE24_00325, BE24_09920.
L-Asparagine <=> L-Aspartate. L-Asparagine + H2O <=> L-Aspartate + Ammonia (R00485, EC 3.5.1.1). Catalysed by L-asparaginase: BE24_04760.
ITP <=> IMP. ITP + H2O <=> IMP + Diphosphate (R00720, EC 3.6.1.66). Catalysed by XTP/dITP diphosphohydrolase: BE24_03050.
ITP <=> IDP. ATP + IDP <=> ADP + ITP (R00722, EC 2.7.4.6). Catalysed by nucleoside-diphosphate kinase: BE24_04715.
Ethanol <=> Acetaldehyde. Ethanol + NADP+ <=> Acetaldehyde + NADPH + H+ (R00746, EC 1.1.1.2). Catalysed by alcohol dehydrogenase (NADP+): BE24_12965.
D-Sorbitol <=> D-Fructose. D-Sorbitol + NAD+ <=> D-Fructose + NADH + H+ (R00875, EC 1.1.1.14). Catalysed by L-iditol 2-dehydrogenase: BE24_11595, BE24_11605.
D-Ribose <=> D-Ribose 5-phosphate. ATP + D-Ribose <=> ADP + D-Ribose 5-phosphate (R01051, EC 2.7.1.15). Catalysed by ribokinase: BE24_08170.
ADP-ribose <=> D-Ribose 5-phosphate. ADP-ribose + H2O <=> AMP + D-Ribose 5-phosphate (R01054, EC 3.6.1.13, 3.6.1.-). Catalysed by ADP-ribose diphosphatase: BE24_04835.
Butanoylphosphate <=> Butanoyl-CoA. Butanoyl-CoA + Orthophosphate <=> CoA + Butanoylphosphate (R01174, EC 2.3.1.19). Catalysed by phosphate butyryltransferase: BE24_04930.
O-Acetyl-L-homoserine <=> L-Homocysteine. O-Acetyl-L-homoserine + Hydrogen sulfide <=> L-Homocysteine + Acetate (R01287, EC 2.5.1.49). Catalysed by O-acetylhomoserine (thiol)-lyase: BE24_10705.
2-Oxosuccinamate <=> Oxaloacetate. 2-Oxosuccinamate + H2O <=> Oxaloacetate + Ammonia (R00348, EC 3.5.1.3). Catalysed by omega-amidase: BE24_07635.
Acyl-[acyl-carrier protein] <=> trans-2,3-Dehydroacyl-[acyl-carrier protein]. Acyl-[acyl-carrier protein] + NADP+ <=> trans-2,3-Dehydroacyl-[acyl-carrier protein] + NADPH + H+ (R01404, EC 1.3.1.10). Catalysed by enoyl-[acyl-carrier protein] reductase I: BE24_02400.
D-Xylose <=> D-Xylulose (R01432, EC 5.3.1.5). Catalysed by xylose isomerase: BE24_11390.
Deoxycytidine <=> dCMP. ATP + Deoxycytidine <=> ADP + dCMP (R01666, EC 2.7.1.74). Catalysed by deoxyadenosine/deoxycytidine kinase: BE24_00535.
Butanoylphosphate <=> Butanoic acid. ATP + Butanoic acid <=> ADP + Butanoylphosphate (R01688, EC 2.7.2.7). Catalysed by butyrate kinase: BE24_04925.
(R)-S-Lactoylglutathione <=> (R)-Lactate. (R)-S-Lactoylglutathione + H2O <=> Glutathione + (R)-Lactate (R01736, EC 3.1.2.6). Catalysed by hydroxyacylglutathione hydrolase: BE24_05065, BE24_13090.
O-Acetyl-L-homoserine <=> L-Homoserine. Acetyl-CoA + L-Homoserine <=> CoA + O-Acetyl-L-homoserine (R01776, EC 2.3.1.31). Catalysed by homoserine O-acetyltransferase/O-succinyltransferase: BE24_12425.
O-Acetyl-L-homoserine <=> L-Homocysteine. O-Acetyl-L-homoserine + Thiosulfate + Thioredoxin + H+ <=> L-Homocysteine + Sulfite + Thioredoxin disulfide + Acetate (R02026). Catalysed by cystathionine gamma-synthase: BE24_12750; O-acetylhomoserine (thiol)-lyase: BE24_10705.
Imidazole-4-acetaldehyde <=> Imidazole-4-acetate. Imidazole-4-acetaldehyde + NAD+ + H2O <=> Imidazole-4-acetate + NADH + H+ (R04065, EC 1.2.1.3). Catalysed by aldehyde dehydrogenase (NAD+): BE24_08080, BE24_12890.
D-Mannitol 1-phosphate <=> D-Fructose 6-phosphate. D-Mannitol 1-phosphate + NAD+ <=> D-Fructose 6-phosphate + NADH + H+ (R00758, EC 1.1.1.17). Catalysed by mannitol-1-phosphate 5-dehydrogenase: BE24_08305.
(S)-Lactaldehyde <=> (S)-Lactate. (S)-Lactaldehyde + NAD+ + H2O <=> (S)-Lactate + NADH + H+ (R01446, EC 1.2.1.22). Catalysed by lactaldehyde dehydrogenase / glycolaldehyde dehydrogenase: BE24_10075.
Nicotinamide-beta-riboside <=> Nicotinamide. Nicotinamide-beta-riboside + Orthophosphate <=> Nicotinamide + alpha-D-Ribose 1-phosphate (R02294, EC 2.4.2.1). Catalysed by purine-nucleoside phosphorylase: BE24_08160.
Nicotinamide D-ribonucleotide <=> NAD+. ATP + Nicotinamide D-ribonucleotide <=> Diphosphate + NAD+ (R00137, EC 2.7.7.18). Catalysed by nicotinate-nucleotide adenylyltransferase: BE24_05655.
Deoxycytidine <=> Deoxyuridine. Deoxycytidine + H2O <=> Deoxyuridine + Ammonia (R02485, EC 3.5.4.5). Catalysed by cytidine deaminase: BE24_05180.
Deoxyuridine <=> dUMP. ATP + Deoxyuridine <=> ADP + dUMP (R02099, EC 2.7.1.21). Catalysed by thymidine kinase: BE24_08065.
Deoxyuridine <=> Uracil. Deoxyuridine + Orthophosphate <=> Uracil + 2-Deoxy-D-ribose 1-phosphate (R02484, EC 2.4.2.2, 2.4.2.1). Catalysed by pyrimidine-nucleoside phosphorylase: deoA; purine-nucleoside phosphorylase: BE24_08160.
(R)-S-Lactoylglutathione <=> Methylglyoxal. (R)-S-Lactoylglutathione <=> Glutathione + Methylglyoxal (R02530, EC 4.4.1.5). Catalysed by lactoylglutathione lyase: BE24_01735.
Mannitol <=> D-Mannitol 1-phosphate. Protein N(pi)-phospho-L-histidine + Mannitol <=> Protein histidine + D-Mannitol 1-phosphate (R02704, EC 2.7.1.197). Catalysed by mannitol PTS system EIIA component: BE24_08300; mannitol PTS system EIICBA or EIICB component: BE24_08290.
beta-D-Fructose 6-phosphate <=> alpha-D-Glucose 6-phosphate. alpha-D-Glucose 6-phosphate <=> beta-D-Fructose 6-phosphate (R02740, EC 5.3.1.9). Catalysed by glucose-6-phosphate isomerase: BE24_02210.
2-Deoxy-D-ribose 1-phosphate <=> 2-Deoxy-D-ribose 5-phosphate (R02749, EC 5.4.2.7). Catalysed by phosphopentomutase: BE24_08145.
2-Deoxy-D-ribose 5-phosphate <=> D-Glyceraldehyde 3-phosphate. 2-Deoxy-D-ribose 5-phosphate <=> D-Glyceraldehyde 3-phosphate + Acetaldehyde (R01066, EC 4.1.2.4). Catalysed by deoxyribose-phosphate aldolase: BE24_08155.
2-Deoxy-D-ribose 5-phosphate <=> Deoxyribose. 2-Deoxy-D-ribose 5-phosphate + ADP <=> Deoxyribose + ATP (R02750, EC 2.7.1.15). Catalysed by ribokinase: BE24_08170.
3-Oxoacyl-[acyl-carrier protein] <=> (3R)-3-Hydroxyacyl-[acyl-carrier protein]. (3R)-3-Hydroxyacyl-[acyl-carrier protein] + NADP+ <=> 3-Oxoacyl-[acyl-carrier protein] + NADPH + H+ (R02767, EC 1.1.1.100). Catalysed by 3-oxoacyl-[acyl-carrier protein] reductase: BE24_03425, BE24_03465, BE24_03685.
(3R)-3-Hydroxyacyl-[acyl-carrier protein] <=> trans-2,3-Dehydroacyl-[acyl-carrier protein]. (3R)-3-Hydroxyacyl-[acyl-carrier protein] <=> trans-2,3-Dehydroacyl-[acyl-carrier protein] + H2O (R10208, EC 4.2.1.59). Catalysed by 3-hydroxyacyl-[acyl-carrier-protein] dehydratase: BE24_07965.
UDP-N-acetylmuramoyl-L-alanine <=> UDP-N-acetylmuramoyl-L-alanyl-D-glutamate. ATP + UDP-N-acetylmuramoyl-L-alanine + D-Glutamate <=> ADP + Orthophosphate + UDP-N-acetylmuramoyl-L-alanyl-D-glutamate (R02783, EC 6.3.2.9). Catalysed by UDP-N-acetylmuramoylalanine--D-glutamate ligase: murD (BE24_03170).
UDP-N-acetylmuramoyl-L-alanyl-D-glutamate <=> UDP-N-acetylmuramoyl-L-alanyl-gamma-D-glutamyl-L-lysine. ATP + UDP-N-acetylmuramoyl-L-alanyl-D-glutamate + L-Lysine <=> ADP + Orthophosphate + UDP-N-acetylmuramoyl-L-alanyl-gamma-D-glutamyl-L-lysine (R02786, EC 6.3.2.7). Catalysed by UDP-N-acetylmuramoyl-L-alanyl-D-glutamate-L-lysine ligase: BE24_02440.
UDP-N-acetylmuramoyl-L-alanyl-gamma-D-glutamyl-L-lysine <=> UDPMurNAc(oyl-L-Ala-D-gamma-Glu-L-Lys-D-Ala-D-Ala). ATP + UDP-N-acetylmuramoyl-L-alanyl-gamma-D-glutamyl-L-lysine + D-Alanyl-D-alanine <=> ADP + Orthophosphate + UDPMurNAc(oyl-L-Ala-D-gamma-Glu-L-Lys-D-Ala-D-Ala) (R04573, EC 6.3.2.10). Catalysed by UDP-N-acetylmuramoyl-tripeptide--D-alanyl-D-alanine ligase: BE24_07885.
UDPMurNAc(oyl-L-Ala-D-gamma-Glu-L-Lys-D-Ala-D-Ala) <=> MurAc(oyl-L-Ala-D-gamma-Glu-L-Lys-D-Ala-D-Ala)-diphospho-undecaprenol. UDPMurNAc(oyl-L-Ala-D-gamma-Glu-L-Lys-D-Ala-D-Ala) + di-trans,poly-cis-Undecaprenyl phosphate <=> UMP + MurAc(oyl-L-Ala-D-gamma-Glu-L-Lys-D-Ala-D-Ala)-diphospho-undecaprenol (R05629, EC 2.7.8.13). Catalysed by phospho-N-acetylmuramoyl-pentapeptide-transferase: BE24_03165.
MurAc(oyl-L-Ala-D-gamma-Glu-L-Lys-D-Ala-D-Ala)-diphospho-undecaprenol <=> Undecaprenyl-diphospho-N-acetylmuramoyl-(N-acetylglucosamine)-L-alanyl-gamma-D-glutamyl-L-lysyl-D-alanyl-D-alanine. MurAc(oyl-L-Ala-D-gamma-Glu-L-Lys-D-Ala-D-Ala)-diphospho-undecaprenol + UDP-N-acetyl-alpha-D-glucosamine <=> Undecaprenyl-diphospho-N-acetylmuramoyl-(N-acetylglucosamine)-L-alanyl-gamma-D-glutamyl-L-lysyl-D-alanyl-D-alanine + UDP (R05662, EC 2.4.1.227). Catalysed by UDP-N-acetylglucosamine--N-acetylmuramyl-(pentapeptide) pyrophosphoryl-undecaprenol N-acetylglucosamine transferase: BE24_04495.
Undecaprenyl-diphospho-N-acetylmuramoyl-(N-acetylglucosamine)-L-alanyl-gamma-D-glutamyl-L-lysyl-D-alanyl-D-alanine <=> Undecaprenyl-diphospho-N-acetylmuramoyl-(N-acetylglucosamine)-L-alanyl-D-isoglutaminyl-L-lysyl-D-alanyl-D-alanine. ATP + Undecaprenyl-diphospho-N-acetylmuramoyl-(N-acetylglucosamine)-L-alanyl-gamma-D-glutamyl-L-lysyl-D-alanyl-D-alanine + Ammonia <=> ADP + Orthophosphate + Undecaprenyl-diphospho-N-acetylmuramoyl-(N-acetylglucosamine)-L-alanyl-D-isoglutaminyl-L-lysyl-D-alanyl-D-alanine (R05030, EC 6.3.5.13). Catalysed by lipid II isoglutaminyl synthase (glutamine-hydrolysing): BE24_07370; lipid II isoglutaminyl synthase (glutamine-hydrolysing): BE24_07375.
Undecaprenyl-diphospho-N-acetylmuramoyl-(N-acetylglucosamine)-L-alanyl-D-isoglutaminyl-L-lysyl-D-alanyl-D-alanine <=> Undecaprenyl-diphospho-N-acetylmuramoyl-(N-acetylglucosamine)-L-alanyl-D-isoglutaminyl-L-lysyl-(glycyl)-D-alanyl-D-alanine. Glycyl-tRNA(Gly) + Undecaprenyl-diphospho-N-acetylmuramoyl-(N-acetylglucosamine)-L-alanyl-D-isoglutaminyl-L-lysyl-D-alanyl-D-alanine <=> tRNA(Gly) + Undecaprenyl-diphospho-N-acetylmuramoyl-(N-acetylglucosamine)-L-alanyl-D-isoglutaminyl-L-lysyl-(glycyl)-D-alanyl-D-alanine (R08776, EC 2.3.2.16). Catalysed by peptidoglycan pentaglycine glycine transferase (the first glycine): BE24_08730.
Undecaprenyl-diphospho-N-acetylmuramoyl-(N-acetylglucosamine)-L-alanyl-D-isoglutaminyl-L-lysyl-(glycyl)-D-alanyl-D-alanine <=> Undecaprenyl-diphospho-N-acetylmuramoyl-(N-acetylglucosamine)-L-alanyl-D-isoglutaminyl-L-lysyl-(glycyl)3-D-alanyl-D-alanine. 2 Glycyl-tRNA(Gly) + Undecaprenyl-diphospho-N-acetylmuramoyl-(N-acetylglucosamine)-L-alanyl-D-isoglutaminyl-L-lysyl-(glycyl)-D-alanyl-D-alanine <=> 2 tRNA(Gly) + Undecaprenyl-diphospho-N-acetylmuramoyl-(N-acetylglucosamine)-L-alanyl-D-isoglutaminyl-L-lysyl-(glycyl)3-D-alanyl-D-alanine (R08777, EC 2.3.2.17). Catalysed by peptidoglycan pentaglycine glycine transferase (the second and third glycine): BE24_04240.
Undecaprenyl-diphospho-N-acetylmuramoyl-(N-acetylglucosamine)-L-alanyl-D-isoglutaminyl-L-lysyl-(glycyl)3-D-alanyl-D-alanine <=> Undecaprenyl-diphospho-N-acetylmuramoyl-(N-acetylglucosamine)-L-alanyl-D-isoglutaminyl-L-lysyl-(glycyl)5-D-alanyl-D-alanine. 2 Glycyl-tRNA(Gly) + Undecaprenyl-diphospho-N-acetylmuramoyl-(N-acetylglucosamine)-L-alanyl-D-isoglutaminyl-L-lysyl-(glycyl)3-D-alanyl-D-alanine <=> 2 tRNA(Gly) + Undecaprenyl-diphospho-N-acetylmuramoyl-(N-acetylglucosamine)-L-alanyl-D-isoglutaminyl-L-lysyl-(glycyl)5-D-alanyl-D-alanine (R08778, EC 2.3.2.18). Catalysed by peptidoglycan pentaglycine glycine transferase (the fourth and fifth glycine): BE24_04245.
XTP <=> Xanthosine 5'-phosphate. XTP + H2O <=> Xanthosine 5'-phosphate + Diphosphate (R02720, EC 3.6.1.66). Catalysed by XTP/dITP diphosphohydrolase: BE24_03050.
Pantetheine <=> Pantetheine 4'-phosphate. ATP + Pantetheine <=> ADP + Pantetheine 4'-phosphate (R02971, EC 2.7.1.33). Catalysed by type II pantothenate kinase: BE24_08115.
3-Mercaptolactate <=> Mercaptopyruvate. 3-Mercaptolactate + NAD+ <=> Mercaptopyruvate + NADH + H+ (R03104, EC 1.1.1.27). Catalysed by L-lactate dehydrogenase: BE24_06465, BE24_10750.
UDP-N-acetylmuramoyl-L-alanine <=> UDP-N-acetylmuramate. ATP + UDP-N-acetylmuramate + L-Alanine <=> ADP + Orthophosphate + UDP-N-acetylmuramoyl-L-alanine (R03193, EC 6.3.2.8). Catalysed by UDP-N-acetylmuramate--alanine ligase: BE24_06355.
O-Acetyl-L-homoserine <=> L-Cystathionine. O-Acetyl-L-homoserine + L-Cysteine <=> L-Cystathionine + Acetate (R03217, EC 2.5.1.48). Catalysed by cystathionine gamma-synthase: BE24_12750.
4-Trimethylammoniobutanal <=> 4-Trimethylammoniobutanoate. 4-Trimethylammoniobutanal + NAD+ + H2O <=> 4-Trimethylammoniobutanoate + NADH + H+ (R03283, EC 1.2.1.3). Catalysed by aldehyde dehydrogenase (NAD+): BE24_08080, BE24_12890.
2',3'-Cyclic AMP <=> 3'-AMP. 2',3'-Cyclic AMP + H2O <=> 3'-AMP (R03537, EC 3.1.4.16). Catalysed by 2',3'-cyclic-nucleotide 2'-phosphodiesterase / 3'-nucleotidase: BE24_02470; 2',3'-cyclic-nucleotide 2'-phosphodiesterase: BE24_03725.
3'-AMP <=> Adenosine. 3'-AMP + H2O <=> Adenosine + Orthophosphate (R01562, EC 3.1.3.6). Catalysed by 2',3'-cyclic-nucleotide 2'-phosphodiesterase / 3'-nucleotidase: BE24_02470.
2',3'-Cyclic UMP <=> 3'-UMP. 2',3'-Cyclic UMP + H2O <=> 3'-UMP (R03538, EC 3.1.4.16). Catalysed by 2',3'-cyclic-nucleotide 2'-phosphodiesterase / 3'-nucleotidase: BE24_02470; 2',3'-cyclic-nucleotide 2'-phosphodiesterase: BE24_03725.
3'-UMP <=> Uridine. 3'-UMP + H2O <=> Uridine + Orthophosphate (R01877, EC 3.1.3.6). Catalysed by 2',3'-cyclic-nucleotide 2'-phosphodiesterase / 3'-nucleotidase: BE24_02470.
Carbamate <=> Carbamoyl phosphate. ATP + Carbamate <=> ADP + Carbamoyl phosphate (R01395, EC 2.7.2.2, 6.3.5.5). Catalysed by carbamate kinase: BE24_13565; carbamoyl-phosphate synthase large subunit: BE24_03265; carbamoyl-phosphate synthase small subunit: BE24_03260.
D-Allose 6-phosphate <=> D-Allulose 6-phosphate (R09030, EC 5.3.1.6). Catalysed by ribose 5-phosphate isomerase B: BE24_09330.
L-Selenocysteine <=> L-Alanine + Hydrogen selenide. L-Selenocysteine + Reduced acceptor <=> Hydrogen selenide + L-Alanine + Acceptor (R03599, EC 4.4.1.16). Catalysed by cysteine desulfurase / selenocysteine lyase: BE24_01960.
Glutaminyl-tRNA <=> L-Glutamyl-tRNA(Gln). Glutaminyl-tRNA + L-Glutamate + Orthophosphate + ADP <=> L-Glutamyl-tRNA(Gln) + L-Glutamine + ATP + H2O (R03905, EC 6.3.5.7). Catalysed by aspartyl-tRNA(Asn)/glutamyl-tRNA(Gln) amidotransferase subunit A: gatA (BE24_07415); aspartyl-tRNA(Asn)/glutamyl-tRNA(Gln) amidotransferase subunit B: BE24_07410; aspartyl-tRNA(Asn)/glutamyl-tRNA(Gln) amidotransferase subunit C: BE24_07420.
L-Glutamyl-tRNA(Gln) <=> L-Glutamate. ATP + L-Glutamate + tRNA(Gln) <=> AMP + Diphosphate + L-Glutamyl-tRNA(Gln) (R03651, EC 6.1.1.24). Catalysed by nondiscriminating glutamyl-tRNA synthetase: BE24_00060.
2',3'-Cyclic CMP <=> 3'-CMP. 2',3'-Cyclic CMP + H2O <=> 3'-CMP (R03929, EC 3.1.4.16). Catalysed by 2',3'-cyclic-nucleotide 2'-phosphodiesterase / 3'-nucleotidase: BE24_02470; 2',3'-cyclic-nucleotide 2'-phosphodiesterase: BE24_03725.
3'-CMP <=> Cytidine. 3'-CMP + H2O <=> Cytidine + Orthophosphate (R02370, EC 3.1.3.6). Catalysed by 2',3'-cyclic-nucleotide 2'-phosphodiesterase / 3'-nucleotidase: BE24_02470.
alpha-D-Galactosyl-(1->4)-beta-D-galactosyl-(1->4)-beta-D-glucosyl-(1<->1)-ceramide <=> Lactosylceramide. alpha-D-Galactosyl-(1->4)-beta-D-galactosyl-(1->4)-beta-D-glucosyl-(1<->1)-ceramide + H2O <=> D-Galactose + Lactosylceramide (R03618, EC 3.2.1.22). Catalysed by alpha-galactosidase: BE24_12990.
5-Hydroxyindoleacetaldehyde <=> 5-Hydroxyindoleacetate. 5-Hydroxyindoleacetaldehyde + NAD+ + H2O <=> 5-Hydroxyindoleacetate + H+ + NADH (R04903, EC 1.2.1.3). Catalysed by aldehyde dehydrogenase (NAD+): BE24_08080, BE24_12890.
L-Selenocysteine <=> L-Selenocystathionine. O-Phosphorylhomoserine + L-Selenocysteine <=> L-Selenocystathionine + Orthophosphate (R04944, EC 2.5.1.48). Catalysed by cystathionine gamma-synthase: BE24_12750.
L-Selenocystathionine <=> Selenohomocysteine. L-Selenocystathionine + H2O <=> Selenohomocysteine + Ammonia + Pyruvate (R04941, EC 4.4.1.13). Catalysed by cysteine-S-conjugate beta-lyase: BE24_12745.
Selenohomocysteine <=> L-Selenomethionine. Selenohomocysteine + 5-Methyltetrahydropteroyltri-L-glutamate <=> L-Selenomethionine + Tetrahydropteroyltri-L-glutamate (R09365, EC 2.1.1.13, 2.1.1.14). Catalysed by 5-methyltetrahydropteroyltriglutamate--homocysteine methyltransferase: BE24_12735; methionine synthase / methylenetetrahydrofolate reductase (NADH): BE24_12740.
L-Selenomethionine <=> Selenomethionyl-tRNA(Met). ATP + L-Selenomethionine + tRNA(Met) <=> AMP + Diphosphate + Selenomethionyl-tRNA(Met) (R04773, EC 6.1.1.10). Catalysed by methionyl-tRNA synthetase: BE24_07145.
L-Selenocysteine <=> L-Selenocystathionine. O-Succinyl-L-homoserine + L-Selenocysteine <=> L-Selenocystathionine + Succinate (R04946, EC 2.5.1.48). Catalysed by cystathionine gamma-synthase: BE24_12750.
2',3'-Cyclic GMP <=> Guanosine 3'-phosphate. 2',3'-Cyclic GMP + H2O <=> Guanosine 3'-phosphate (R05135, EC 3.1.4.16). Catalysed by 2',3'-cyclic-nucleotide 2'-phosphodiesterase / 3'-nucleotidase: BE24_02470; 2',3'-cyclic-nucleotide 2'-phosphodiesterase: BE24_03725.
Guanosine 3'-phosphate <=> Guanosine. Guanosine 3'-phosphate + H2O <=> Guanosine + Orthophosphate (R02148, EC 3.1.3.6). Catalysed by 2',3'-cyclic-nucleotide 2'-phosphodiesterase / 3'-nucleotidase: BE24_02470.
trans-3-Chloroacrylic acid <=> trans-3-Chloroallyl aldehyde. trans-3-Chloroallyl aldehyde + H2O <=> trans-3-Chloroacrylic acid + 2 H+ (R05237, EC 1.2.1.3). Catalysed by aldehyde dehydrogenase (NAD+): BE24_08080, BE24_12890.
cis-3-Chloroacrylic acid <=> cis-3-Chloroallyl aldehyde. cis-3-Chloroallyl aldehyde + H2O <=> cis-3-Chloroacrylic acid + 2 H+ (R05238, EC 1.2.1.3). Catalysed by aldehyde dehydrogenase (NAD+): BE24_08080, BE24_12890.
Chloroacetic acid <=> Chloroacetaldehyde. Chloroacetaldehyde + NAD+ + H2O <=> Chloroacetic acid + NADH + H+ (R05286, EC 1.2.1.3). Catalysed by aldehyde dehydrogenase (NAD+): BE24_08080, BE24_12890.
Chloroacetic acid <=> Glycolate. Chloroacetic acid + H2O <=> Glycolate + Hydrochloric acid (R05287, EC 3.8.1.2). Catalysed by 2-haloacid dehalogenase: BE24_10165.
4-Chlorocatechol <=> 5-Chloro-2-hydroxymuconic semialdehyde. 4-Chlorocatechol + Oxygen <=> 5-Chloro-2-hydroxymuconic semialdehyde (R05406, EC 1.13.11.2). Catalysed by catechol 2,3-dioxygenase: BE24_03225, BE24_10105.
D-Sorbitol <=> Sorbitol 6-phosphate. Protein N(pi)-phospho-L-histidine + D-Sorbitol <=> Protein histidine + Sorbitol 6-phosphate (R05820, EC 2.7.1.198). Catalysed by glucitol/sorbitol PTS system EIIA component: BE24_11965; glucitol/sorbitol PTS system EIIB component: BE24_11970; glucitol/sorbitol PTS system EIIC component: srlA (BE24_11975).
Sorbitol 6-phosphate <=> D-Fructose 6-phosphate. Sorbitol 6-phosphate + NAD+ <=> D-Fructose 6-phosphate + NADH + H+ (R07133, EC 1.1.1.140). Catalysed by sorbitol-6-phosphate 2-dehydrogenase: BE24_11990.
(R)-Lipoate <=> Lipoyl-AMP. ATP + (R)-Lipoate <=> Diphosphate + Lipoyl-AMP (R07770, EC 6.3.1.20). Catalysed by lipoate---protein ligase: BE24_02485, BE24_11115.
scyllo-Inositol <=> 2,4,6/3,5-Pentahydroxycyclohexanone. scyllo-Inositol + NADP+ <=> 2,4,6/3,5-Pentahydroxycyclohexanone + NADPH + H+ (R09954, EC 1.1.1.-). Catalysed by scyllo-inositol 2-dehydrogenase (NADP+): BE24_11095.
(S)-2-Aminobutanoate <=> 2-Oxobutanoate. (S)-2-Aminobutanoate + 2-Oxoglutarate <=> 2-Oxobutanoate + L-Glutamate (R10991, EC 2.6.1.42). Catalysed by branched-chain amino acid aminotransferase: BE24_00510.
(R)-Lipoate <=> Enzyme N6-(lipoyl)lysine. ATP + (R)-Lipoate + [Lipoyl-carrier protein]-L-lysine <=> Protein N6-(lipoyl)lysine + AMP + Diphosphate (R11143, EC 6.3.1.20). Catalysed by lipoate---protein ligase: BE24_02485, BE24_11115.
Acyl-[acyl-carrier protein] <=> Acyl phosphate. Acyl-[acyl-carrier protein] + Orthophosphate <=> Acyl phosphate + Acyl-carrier protein (R12240, EC 2.3.1.274). Catalysed by phosphate acyltransferase: BE24_03415.
(R)-Lipoate <=> Lipoylprotein. ATP + (R)-Lipoate + Glycine cleavage system H <=> Lipoylprotein + AMP + Diphosphate (R12433, EC 6.3.1.20). Catalysed by lipoate---protein ligase: BE24_02485, BE24_11115.
Dihydrolipoate <=> Dihydrolipoyl-AMP. ATP + Dihydrolipoate <=> Dihydrolipoyl-AMP + Diphosphate (R12434). Catalysed by lipoate---protein ligase: BE24_02485, BE24_11115.
Acyl-[acyl-carrier protein] + Malonyl-[acyl-carrier protein] <=> 3-Oxoacyl-[acyl-carrier protein] + CO2 + Acyl-carrier protein (R02768, EC 2.3.1.179). Catalysed by 3-oxoacyl-[acyl-carrier-protein] synthase II: BE24_02290.

Other genes on the map:
BE24_08015: ATP synthase subunit A [K02108]
BE24_08005: ATP F0F1 synthase subunit B [K02109]
BE24_08010: ATP synthase F0F1 subunit C [K02110]
BE24_07995: ATP F0F1 synthase subunit alpha [K02111; EC 7.1.2.2, 7.2.2.1]
BE24_07985: ATP F0F1 synthase subunit beta [K02112; EC 7.1.2.2, 7.2.2.1]
BE24_08000: ATP synthase F0F1 subunit delta [K02113]
BE24_07980: ATP synthase F0F1 subunit epsilon [K02114]
BE24_07990: ATP synthase F0F1 subunit gamma [K02115]
BE24_00585: glucosamine-6-phosphate deaminase [K02564; EC 3.5.99.6]
BE24_10830: glucosamine-6-phosphate deaminase [K02564; EC 3.5.99.6]
BE24_02080: NADH dehydrogenase [K03885; EC 1.6.5.9]
BE24_02095: NADH dehydrogenase [K03885; EC 1.6.5.9]
BE24_07290: glycosyltransferase [K04478; EC 2.4.99.28]
BE24_04630: transglycosylase [K05366; EC 2.4.99.28, 3.4.16.4]
BE24_00235: D-Ala-D-Ala carboxypeptidase [K07258; EC 3.4.16.4]
BE24_00970: D-alanyl-D-alanine carboxypeptidase [K07258; EC 3.4.16.4]
BE24_07450: D-Ala-D-Ala carboxypeptidase [K07260; EC 3.4.17.14]
BE24_13480: D-Ala-D-Ala carboxypeptidase [K07260; EC 3.4.17.14]
BE24_10495: N-succinyldiaminopimelate aminotransferase [K08969; EC 2.6.1.117]
BE24_06305: transglycosylase [K12551; EC 2.4.99.28]
BE24_05100: penicillin-binding protein [K12553; EC 3.4.-.-]
BE24_11495: DoxX family protein [K16937; EC 1.8.5.2]

This pathway is Metabolic pathways - Staphylococcus xylosus HKUOPL8.
KEGG pathway sxy01100

Modules complete in this genome:
Valine/isoleucine biosynthesis, pyruvate => valine / 2-oxobutanoate => isoleucine (M00019)
Cysteine biosynthesis, serine => cysteine (M00021)
Shikimate pathway, phosphoenolpyruvate + erythrose-4P => chorismate (M00022)
Riboflavin biosynthesis, plants and bacteria, GTP => riboflavin/FMN/FAD (M00125)
C10-C20 isoprenoid biosynthesis, bacteria (M00364)
De novo purine biosynthesis, PRPP + glutamine => IMP (M00048)
Adenine ribonucleotide biosynthesis, IMP => ADP,ATP (M00049)
Pyrimidine ribonucleotide biosynthesis, UMP => UDP/UTP,CDP/CTP (M00052)
Deoxyribonucleotide biosynthesis, ADP/GDP/CDP/UDP => dATP/dGTP/dCTP/dUTP (M00053)
beta-Oxidation, acyl-CoA synthesis (M00086)
C1-unit interconversion, prokaryotes (M00140)
Formaldehyde assimilation, ribulose monophosphate pathway (M00345)
Histidine degradation, histidine => N-formiminoglutamate => glutamate (M00045)
Citrate cycle, first carbon oxidation, oxaloacetate => 2-oxoglutarate (M00010)
Citrate cycle, second carbon oxidation, 2-oxoglutarate => oxaloacetate (M00011)
Glycolysis, core module involving three-carbon compounds (M00002)
Gluconeogenesis, oxaloacetate => fructose-6P (M00003)
PRPP biosynthesis, ribose-5P => PRPP (M00005)
Pentose phosphate pathway, oxidative phase, glucose-6P => ribulose-5P (M00006)
Glycolysis (Embden-Meyerhof pathway), glucose => pyruvate (M00001)
Menaquinone biosynthesis, chorismate (+ polyprenyl-PP) => menaquinol (M00116)
Pantothenate biosynthesis, valine/L-aspartate => pantothenate (M00119)
Citrate cycle (TCA cycle, Krebs cycle) (M00009)
Methionine biosynthesis, aspartate => homoserine => methionine (M00017)
Threonine biosynthesis, aspartate => homoserine => threonine (M00018)
Coenzyme A biosynthesis, pantothenate => CoA (M00120)
Assimilatory sulfate reduction, sulfate => H2S (M00176)
UDP-Glc biosynthesis, Glc => UDP-Glc (M00549)
Betaine biosynthesis, choline => betaine (M00555)
Glycine cleavage system (M00621)
Galactose degradation, Leloir pathway, galactose => alpha-D-glucose-1P (M00632)
Cytochrome aa3-600 menaquinol oxidase (M00416)
UDP-Gal biosynthesis, Gal => UDP-Gal (M00554)
Isoleucine biosynthesis, threonine => 2-oxobutanoate => isoleucine (M00570)
F-type ATPase, prokaryotes and chloroplasts (M00157)
Phosphate acetyltransferase-acetate kinase pathway, acetyl-CoA => acetate (M00579)
Pentose phosphate pathway, archaea, fructose-6P => ribose-5P (M00580)
Leucine biosynthesis, 2-oxoisovalerate => 2-oxoisocaproate (M00432)
Fatty acid biosynthesis, initiation (M00082)
Fatty acid biosynthesis, elongation (M00083)
Pyruvate oxidation, pyruvate => acetyl-CoA (M00307)
Arginine biosynthesis, ornithine => arginine (M00844)
Siroheme biosynthesis, glutamyl-tRNA => siroheme (M00846)
Staphyloferrin A biosynthesis, L-ornithine => staphyloferrin A (M00876)
Lipoic acid biosynthesis, animals and bacteria, octanoyl-ACP => dihydrolipoyl-H => dihydrolipoyl-E2 (M00883)
Molybdenum cofactor biosynthesis, GTP => molybdenum cofactor (M00880)
Pyrimidine deoxyribonucleotide biosynthesis, UDP => dTTP (M00938)
Staphylopine biosynthesis, L-histidine => staphylopine (M00949)
Proline degradation, proline => glutamate (M00970)
Proline metabolism (M00972)
Heme biosynthesis, bacteria, glutamyl-tRNA => coproporphyrin III => heme (M00926)
UDP-GlcNAc biosynthesis, prokaryotes, Fru-6P => UDP-GlcNAc (M00909)
Pyridoxal phosphate biosynthesis, R5P + glyceraldehyde-3P + glutamine => pyridoxal-P (M00916)
Thiamine salvage pathway, HMP/HET => TMP (M00899)
UDP-MurNAc biosynthesis, Fru-6P => UDP-MurNAc (M00995)
PreQ1 biosynthesis, GTP => 7-Aminomethyl-7-deazaguanine (M00988)
Staphyloxanthin biosynthesis, bacteria, farnesyl-PP => staphyloxanthin (M01038)

Related pathways:
Glycolysis / Gluconeogenesis; Citrate cycle (TCA cycle); Pentose phosphate pathway; Pentose and glucuronate interconversions; Fructose and mannose metabolism; Galactose metabolism; Ascorbate and aldarate metabolism; Fatty acid biosynthesis; Fatty acid degradation; Steroid biosynthesis; Ubiquinone and other terpenoid-quinone biosynthesis; Oxidative phosphorylation; Arginine biosynthesis; Purine metabolism; Pyrimidine metabolism; Alanine, aspartate and glutamate metabolism; Glycine, serine and threonine metabolism; Monobactam biosynthesis; Cysteine and methionine metabolism; Valine, leucine and isoleucine degradation; Valine, leucine and isoleucine biosynthesis; Lysine biosynthesis; Lysine degradation; Arginine and proline metabolism; Histidine metabolism; Tyrosine metabolism; Phenylalanine metabolism; Chlorocyclohexane and chlorobenzene degradation; Benzoate degradation; Tryptophan metabolism; Phenylalanine, tyrosine and tryptophan biosynthesis; Novobiocin biosynthesis; beta-Alanine metabolism; Taurine and hypotaurine metabolism; Selenocompound metabolism; Cyanoamino acid metabolism; D-Amino acid metabolism; Glutathione metabolism; Starch and sucrose metabolism; Other glycan degradation; Amino sugar and nucleotide sugar metabolism; Streptomycin biosynthesis; O-Antigen nucleotide sugar biosynthesis; O-Antigen repeat unit biosynthesis; Exopolysaccharide biosynthesis; Peptidoglycan biosynthesis; Teichoic acid biosynthesis; Glycerolipid metabolism; Inositol phosphate metabolism; Glycerophospholipid metabolism; alpha-Linolenic acid metabolism; Sphingolipid metabolism; Pyruvate metabolism; Xylene degradation; Chloroalkane and chloroalkene degradation; Glyoxylate and dicarboxylate metabolism; Propanoate metabolism; Styrene degradation; Butanoate metabolism; C5-Branched dibasic acid metabolism; One carbon pool by folate; Methane metabolism; Carbon fixation by Calvin cycle; Other carbon fixation pathways; Thiamine metabolism; Riboflavin metabolism; Vitamin B6 metabolism; Nicotinate and nicotinamide metabolism; Pantothenate and CoA biosynthesis; Biotin metabolism; Lipoic acid metabolism; Folate biosynthesis; Porphyrin metabolism; Terpenoid backbone biosynthesis; Carotenoid biosynthesis; Pinene, camphor and geraniol degradation; Sesquiterpenoid and triterpenoid biosynthesis; Nitrogen metabolism; Sulfur metabolism; Biosynthesis of various other secondary metabolites; Biosynthesis of various plant secondary metabolites
